Pathway: Nitrogen cycle - Nitrosospira multiformis
KEGG pathway nmu01310
Organism: Nitrosospira multiformis (Prokaryotes > Bacteria > Betaproteobacteria > Nitrosospira)
Genes are placed on KEGG's reference pathway by orthology. The organism may not use every step.
Class: Pathway map

[Nitrification, ammonia => nitrite (module M00528, complete in this genome)]
Step 1: Ammonia => Hydroxylamine. Ammonia + Oxygen + Ubiquinol <=> Hydroxylamine + H2O + Ubiquinone (R00148, EC 1.14.99.39). Catalysed by methane/ammonia monooxygenase subunit B: Nmul_A0800, Nmul_A2324, Nmul_A2764; methane/ammonia monooxygenase subunit C: Nmul_A0177, Nmul_A0798, Nmul_A2326, Nmul_A2467, Nmul_A2766; ammonia monooxygenase subunit A: Nmul_A0799, Nmul_A2325, Nmul_A2765.
Step 2: Hydroxylamine => Nitrite. Hydroxylamine + H2O + 4 Ferricytochrome c <=> Nitrite + 4 Ferrocytochrome c + 5 H+ (R10164, EC 1.7.2.6). Catalysed by hydroxylamine dehydrogenase: Nmul_A0805, Nmul_A1082, Nmul_A2662.

[Nitrogen cycle (module M01069, partly present)]
Step 1: Nitrogen => Ammonia. Reaction R05185 or R12084. No gene is listed for this step.
Step 2: Ammonia => Hydroxylamine. Reaction R00148 (Nmul_A0800, Nmul_A2324, Nmul_A2764, Nmul_A0177, Nmul_A0798, Nmul_A2326, Nmul_A2467, Nmul_A2766, Nmul_A0799, Nmul_A2325, Nmul_A2765), as in step 1 of module M00528.
Step 3: Hydroxylamine => Nitrite. Reaction R10164 (Nmul_A0805, Nmul_A1082, Nmul_A2662), as in step 2 of module M00528.
Step 4: Nitrite => Nitric oxide. Nitric oxide + H2O + Ferricytochrome c <=> Nitrite + Ferrocytochrome c + H+ (R00783, EC 1.7.2.1). Catalysed by nitrite reductase (NO-forming): Nmul_A1998. Alternatively: Nitric oxide + H2O + Oxidized azurin <=> Nitrite + Reduced azurin + H+ (R00785, EC 1.7.2.1). Catalysed by nitrite reductase (NO-forming): Nmul_A1998.
Step 5: Nitric oxide => Nitrous oxide. 2 Nitric oxide + 2 Ferrocytochrome c + 2 H+ <=> Nitrous oxide + 2 Ferricytochrome c + H2O (R00294, EC 1.7.2.5). Catalysed by nitric oxide reductase subunit C: Nmul_A1256; nitric oxide reductase subunit B: Nmul_A1255.
Step 6: Nitrous oxide => Nitrogen. Reaction R02804. No gene is listed for this step.
Step 7: From the product of step 4: Nitric oxide + Ammonia => Hydrazine. Reaction R09799. No gene is listed for this step.
Step 8: Hydrazine => Nitrogen. Reaction R07174. No gene is listed for this step.

[Modules complete in this genome]
Nitrification, ammonia => nitrite (M00528)
